BC07LN_41 (blhansen/GEM_method_review): Biotin metabolism
Organism: an organism or community that the file does not name
10 reactions and 2 genes.
The model file names no subsystems; reactions are grouped by the subsystem or pathway that their identifiers have in BiGG, VMH, KEGG or MetaCyc, so a group may be only a fragment of its pathway.

reaction | equation | compartment | EC | gene rule | PMID
APOCF: Apocarboxylase formation | Apocarboxlase (no lys residue) + L-lysinium(1+) → Apocarboxylase (Lys residue) + water + proton | cytoplasm | - | - | -
BTNPL: holocarboxylase synthestase (biotin protein ligase) | Apocarboxylase (Lys residue) + biotinyl-5'-AMP → AMP(2-) + Holocarboxylase (biotin covalent bound to Lys residue of apoC) + proton | cytoplasm | - | HGNC:4976 | -
APOC_LYS_BTNP: proteolysis of apoC-Lys-btn | Holocarboxylase (biotin covalent bound to Lys residue of apoC) + water → Apocarboxlase (no lys residue) + biocytin | cytoplasm | - | - | -
BTND1: biotinidase (biotin) | biocytin + water → biotinate + L-lysinium(1+) | cytoplasm | 3.5.1.12 | HGNC:1122 | -
BACCL: biotin-[acetyl-CoA-carboxylase] ligase | ATP(4-) + biotinate + proton → biotinyl-5'-AMP + diphosphate(3-) | cytoplasm | 6.2.1.11, 6.3.4.10, 6.3.4.11 | HGNC:4976 | -
APOCFm: Apocarboxylase formation, mitochondrial | Apocarboxlase (no lys residue) + L-lysinium(1+) → Apocarboxylase (Lys residue) + water + proton | mitochondrion | - | - | -
BTNPLm: holocarboxylase synthestase (biotin protein ligase), mitochondrial | Apocarboxylase (Lys residue) + biotinyl-5'-AMP → AMP(2-) + Holocarboxylase (biotin covalent bound to Lys residue of apoC) + proton | mitochondrion | - | HGNC:4976 | -
APOC_LYS_BTNPm: proteolysis of apoC-Lys-btn, mitochondrial | Holocarboxylase (biotin covalent bound to Lys residue of apoC) + water → Apocarboxlase (no lys residue) + biocytin | mitochondrion | - | - | -
BTNDm: biotinidase (biotin), mitochondrial | biocytin + water → biotinate + L-lysinium(1+) | mitochondrion | 3.5.1.12 | HGNC:1122 | -
BACCLm: biotin-[acetyl-CoA-carboxylase] ligase, mitochondrial | ATP(4-) + biotinate + proton → biotinyl-5'-AMP + diphosphate(3-) | mitochondrion | 6.2.1.11, 6.3.4.10, 6.3.4.11 | HGNC:4976 | -

Genes: HGNC:4976, HGNC:1122